One subsystem of Lactobacillus crispatus strain PSS7772C (Tjmoutinho/Lactobacillus), a genome-scale metabolic model of Lactobacillus crispatus: 6 reactions and 4 genes.
The model file names no subsystems; reactions are grouped by the subsystem or pathway that their identifiers have in BiGG, VMH, KEGG or MetaCyc, so a group may be only a fragment of its pathway.

- H2O + NAD + D-Erythrose4-phosphate => NADH + 2 H+ + 4-Phosphoerythronate in the cytosol. D-erythrose 4-phosphate:NAD+ oxidoreductase (EC 1.2.1.72), encoded by 47770__SBML_DOT$SBML_DOT__peg_._2340.
- ATP + Pyridoxal <=> ADP + Pyridoxal phosphate + H+ in the cytosol. ATP:pyridoxal 5'-phosphotransferase (EC 2.7.1.35), encoded by 47770__SBML_DOT$SBML_DOT__peg_._1864 or 47770__SBML_DOT$SBML_DOT__peg_._813.
- H2O + 4-(Phosphonooxy)-threonine => Phosphate + 4-Hydroxy-L-threonine in the cytosol. O-Phospho-4-hydroxy-L-threonine phospho-lyase (adding water) (EC 4.2.3.1), encoded by 47770__SBML_DOT$SBML_DOT__peg_._815.
- ATP + Pyridoxol <=> ADP + H+ + Pyridoxine phosphate in the cytosol. ATP:pyridoxine 5'-phosphotransferase (EC 2.7.1.-, 2.7.1.35), encoded by 47770__SBML_DOT$SBML_DOT__peg_._1864 or 47770__SBML_DOT$SBML_DOT__peg_._813.
- ATP + PM <=> ADP + H+ + Pyridoxamine phosphate in the cytosol. ATP:pyridoxal 5'-phosphotransferase (EC 2.7.1.35), encoded by 47770__SBML_DOT$SBML_DOT__peg_._1864 or 47770__SBML_DOT$SBML_DOT__peg_._813.
- L-Glutamine + Glyceraldehyde3-phosphate + D-Ribulose5-phosphate => 3 H2O + Phosphate + Pyridoxal phosphate + L-Glutamate + H+ in the cytosol. Pyridoxal 5-phosphate synthase, no gene assigned.

Genes: 47770__SBML_DOT$SBML_DOT__peg_._2340, 47770__SBML_DOT$SBML_DOT__peg_._1864, 47770__SBML_DOT$SBML_DOT__peg_._813, 47770__SBML_DOT$SBML_DOT__peg_._815

Subsystem: Vitamin B6 metabolism